Cardiolipin Biosynthesis CL(13:0/a-13:0/i-20:0/22:0) (PW272600)

Organism: Mus musculus
Category: Metabolic
Propagated by homology from PW198110

Summary:
Cardiolipin (CL) is an important component of the inner mitochondrial membrane where it constitutes about 20% of the total lipid composition. It is essential for the optimal function of numerous enzymes that are involved in mitochondrial energy metabolism (Wikipedia). Cardiolipin biosynthesis occurs mainly in the mitochondria, but there also exists an alternative synthesis route for CDP-diacylglycerol that takes place in the endoplasmic reticulum. This second route may supplement this pathway. All membrane-localized enzymes are coloured dark green in the image. First, dihydroxyacetone phosphate (or glycerone phosphate) from glycolysis is used by the cytosolic enzyme glycerol-3-phosphate dehydrogenase [NAD(+)] to synthesize sn-glycerol 3-phosphate. Second, the mitochondrial outer membrane enzyme glycerol-3-phosphate acyltransferase esterifies an acyl-group to the sn-1 position of sn-glycerol 3-phosphate to form 1-acyl-sn-glycerol 3-phosphate (lysophosphatidic acid or LPA). Third, the enzyme 1-acyl-sn-glycerol-3-phosphate acyltransferase converts LPA into phosphatidic acid (PA or 1,2-diacyl-sn-glycerol 3-phosphate) by esterifying an acyl-group to the sn-2 position of the glycerol backbone. PA is then transferred to the inner mitochondrial membrane to continue cardiolipin synthesis. Fourth, magnesium-dependent phosphatidate cytidylyltransferase catalyzes the conversion of PA into CDP-diacylglycerol. Fifth, CDP-diacylglycerol--glycerol-3-phosphate 3-phosphatidyltransferase synthesizes phosphatidylglycerophosphate (PGP). Sixth, phosphatidylglycerophosphatase and protein-tyrosine phosphatase dephosphorylates PGP to form phosphatidylglycerol (PG). Last, cardiolipin synthase catalyzes the synthesis of cardiolipin by transferring a phosphatidyl group from a second CDP-diacylglycerol to PG. It requires a divalent metal cation cofactor.